One subsystem of blankName (saracardoso/Metabolic_Models), a genome-scale metabolic model of Homo sapiens: 38 reactions and 9 genes.

- hexacosenoyl-CoA + O2 => H2O2 + trans,cis-2,17-hexacosadienoyl-CoA in the peroxisome. MAR03326 (EC 1.3.3.6), encoded by ACOX3 or ACOX1.
- H2O + trans,cis-2,17-hexacosadienoyl-CoA => 3(S)-hydroxy-hexacosenoyl-CoA in the peroxisome. MAR03327 (EC 4.2.1.17), encoded by HADHA and EHHADH and ECI1 and ECI2.
- 3(S)-hydroxy-hexacosenoyl-CoA + NAD+ => 3-oxo-hexacosenoyl-CoA + H+ + NADH in the peroxisome. MAR03328 (EC 1.1.1.35, 1.1.1.211), encoded by ACAA1 and EHHADH and HSD17B4.
- 3-oxo-hexacosenoyl-CoA + CoA => (15Z)-tetracosenoyl-CoA + acetyl-CoA in the peroxisome. MAR03329 (EC 2.3.1.16), encoded by ACAA1 and MYO5B.
- (15Z)-tetracosenoyl-CoA + O2 => H2O2 + trans,cis-2,15-tetracosadienoyl-CoA in the peroxisome. MAR03330 (EC 1.3.3.6), encoded by ACOX3 or ACOX1.
- H2O + trans,cis-2,15-tetracosadienoyl-CoA => 3(S)-hydroxy-cis-15-tetracosaenoyl-CoA in the peroxisome. MAR03331 (EC 4.2.1.17), encoded by HADHA and EHHADH and ECI1 and ECI2.
- 3(S)-hydroxy-cis-15-tetracosaenoyl-CoA + NAD+ => 3-oxo-cis-15-tetracosaenoyl-CoA + H+ + NADH in the peroxisome. MAR03332 (EC 1.1.1.35, 1.1.1.211), encoded by ACAA1 and EHHADH and HSD17B4.
- 3-oxo-cis-15-tetracosaenoyl-CoA + CoA => (13Z)-docosenoyl-CoA + acetyl-CoA in the peroxisome. MAR03333 (EC 2.3.1.16), encoded by ACAA1 and MYO5B.
- (13Z)-docosenoyl-CoA + O2 => H2O2 + trans,cis-2,13-docosadienoyl-CoA in the peroxisome. MAR03334 (EC 1.3.3.6), encoded by ACOX3 or ACOX1.
- H2O + trans,cis-2,13-docosadienoyl-CoA => 3(S)-hydroxy-13-cis-docosenoyl-CoA in the peroxisome. MAR03335 (EC 4.2.1.17), encoded by HADHA and EHHADH and ECI1 and ECI2.
- 3(S)-hydroxy-13-cis-docosenoyl-CoA + NAD+ => 3-oxo-13cis-docosenoyl-CoA + H+ + NADH in the peroxisome. MAR03336 (EC 1.1.1.35, 1.1.1.211), encoded by ACAA1 and EHHADH and HSD17B4.
- 3-oxo-13cis-docosenoyl-CoA + CoA => (11Z)-eicosenoyl-CoA + acetyl-CoA in the peroxisome. MAR03337 (EC 2.3.1.16), encoded by ACAA1 and MYO5B.
- (11Z)-eicosenoyl-CoA + O2 => H2O2 + trans,cis-2,11-eicosadienoyl-CoA in the peroxisome. MAR03338 (EC 1.3.3.6), encoded by ACOX3 or ACOX1.
- H2O + trans,cis-2,11-eicosadienoyl-CoA => 3(S)-hydroxy-11-cis-eicosenoyl-CoA in the peroxisome. MAR03339 (EC 4.2.1.17), encoded by HADHA and EHHADH and ECI1 and ECI2.
- 3(S)-hydroxy-11-cis-eicosenoyl-CoA + NAD+ => 3-oxo-11-cis-eicosenoyl-CoA + H+ + NADH in the peroxisome. MAR03340 (EC 1.1.1.35, 1.1.1.211), encoded by ACAA1 and EHHADH and HSD17B4.
- 3-oxo-11-cis-eicosenoyl-CoA + CoA => acetyl-CoA + oleoyl-CoA in the peroxisome. MAR03341 (EC 2.3.1.16), encoded by ACAA1 and MYO5B.
- O2 + oleoyl-CoA => H2O2 + trans,cis-octadeca-2,9-dienoyl-CoA in the peroxisome. MAR03342 (EC 1.3.3.6), encoded by ACOX3 or ACOX1.
- H2O + trans,cis-octadeca-2,9-dienoyl-CoA => (S)-3-hydroxyoleyleoyl-CoA in the peroxisome. MAR03343 (EC 4.2.1.17), encoded by HADHA and EHHADH and ECI1 and ECI2.
- (S)-3-hydroxyoleyleoyl-CoA + NAD+ => 3-oxooleoyl-CoA + H+ + NADH in the peroxisome. MAR03344 (EC 1.1.1.35, 1.1.1.211), encoded by ACAA1 and EHHADH and HSD17B4.
- 3-oxooleoyl-CoA + CoA => 7-hexadecenoyl-CoA + acetyl-CoA in the peroxisome. MAR03345 (EC 2.3.1.16), encoded by ACAA1 and MYO5B.
- 7-hexadecenoyl-CoA + O2 => H2O2 + trans,cis-hexadeca-2,7-dienoyl-CoA in the peroxisome. MAR03346 (EC 1.3.3.6), encoded by ACOX3 or ACOX1. PMID 1047780, 8973539, 11135616.
- H2O + trans,cis-hexadeca-2,7-dienoyl-CoA => (S)-3-hydroxy-7-hexadecenoyl-CoA in the peroxisome. MAR03347 (EC 4.2.1.17), encoded by HADHA and EHHADH and ECI1 and ECI2. PMID 9920399, 10407780, 9568246, 7923814.
- (S)-3-hydroxy-7-hexadecenoyl-CoA + NAD+ => 3-oxo-7-hexadecenoyl-CoA + H+ + NADH in the peroxisome. MAR03348 (EC 1.1.1.35, 1.1.1.211), encoded by ACAA1 and EHHADH and HSD17B4. PMID 7923814, 8319713, 11427448, 9920399.
- 3-oxo-7-hexadecenoyl-CoA + CoA => 5-tetradecenoyl-CoA + acetyl-CoA in the peroxisome. MAR03349 (EC 2.3.1.16), encoded by ACAA1 and MYO5B. PMID 7923814, 9920399, 9568246.
- 5-tetradecenoyl-CoA + O2 => H2O2 + trans,cis-myristo-2,5-dienoyl-CoA in the peroxisome. MAR03350 (EC 1.3.3.6), encoded by ACOX3 or ACOX1. PMID 1047780, 8973539, 11135616.
- H2O + trans,cis-myristo-2,5-dienoyl-CoA => cis-(3S)-hydroxytetradec-5-enoyl-CoA in the peroxisome. MAR03351 (EC 4.2.1.17), encoded by HADHA and EHHADH and ECI1 and ECI2. PMID 9568246, 7923814, 9920399, 10407780.
- cis-(3S)-hydroxytetradec-5-enoyl-CoA + NAD+ => 3-oxomyrist-5-enoyl-CoA + H+ + NADH in the peroxisome. MAR03352 (EC 1.1.1.35, 1.1.1.211), encoded by ACAA1 and EHHADH and HSD17B4. PMID 8319713, 11427448, 9920399, 7923814.
- 3-oxomyrist-5-enoyl-CoA + CoA => (3Z)-dodecenoyl-CoA + acetyl-CoA in the peroxisome. MAR03353 (EC 2.3.1.16), encoded by ACAA1 and MYO5B. PMID 9920399, 9568246, 7923814.
- (2E)-dodecenoyl-CoA <=> (3Z)-dodecenoyl-CoA in the peroxisome. MAR03355 (EC 5.3.3.8), encoded by HADHA and EHHADH and ECI1 and ECI2. PMID 8486162.
- O2 + palmitoleoyl-CoA => H2O2 + trans,cis-hexadeca-2,9-dienoyl-CoA in the peroxisome. MAR03364 (EC 1.3.3.6), encoded by ACOX3 or ACOX1. PMID 1047780, 8973539, 11135616.
- H2O + trans,cis-hexadeca-2,9-dienoyl-CoA => (S)-3-hydroxypalmitoleoyl-CoA in the peroxisome. MAR03365 (EC 4.2.1.17), encoded by HADHA and EHHADH and ECI1 and ECI2. PMID 9920399, 10407780, 9568246, 7923814.
- (S)-3-hydroxypalmitoleoyl-CoA + NAD+ => 3-oxopalmitoleoyl-CoA + H+ + NADH in the peroxisome. MAR03367 (EC 1.1.1.35, 1.1.1.211), encoded by ACAA1 and EHHADH and HSD17B4. PMID 7923814, 8319713, 11427448, 9920399.
- 3-oxopalmitoleoyl-CoA + CoA => (7Z)-tetradecenoyl-CoA + acetyl-CoA in the peroxisome. MAR03368 (EC 2.3.1.16), encoded by ACAA1 and MYO5B. PMID 7923814, 9920399, 9568246.
- (7Z)-tetradecenoyl-CoA + O2 => H2O2 + trans,cis-myristo-2,7-dienoyl-CoA in the peroxisome. MAR03369 (EC 1.3.3.6), encoded by ACOX3 or ACOX1. PMID 1047780, 8973539, 11135616.
- H2O + trans,cis-myristo-2,7-dienoyl-CoA => cis-(3S)-hydroxytetradec-7-enoyl-CoA in the peroxisome. MAR03370 (EC 4.2.1.17), encoded by HADHA and EHHADH and ECI1 and ECI2. PMID 9568246, 7923814, 9920399, 10407780.
- cis-(3S)-hydroxytetradec-7-enoyl-CoA + NAD+ => 3-oxomyrist-7-enoyl-CoA + H+ + NADH in the peroxisome. MAR03372 (EC 1.1.1.35, 1.1.1.211), encoded by ACAA1 and EHHADH and HSD17B4. PMID 8319713, 11427448, 9920399, 7923814.
- 3-oxomyrist-7-enoyl-CoA + CoA => (5Z)-dodecenoyl-CoA + acetyl-CoA in the peroxisome. MAR03373 (EC 2.3.1.16), encoded by ACAA1 and MYO5B. PMID 9920399, 9568246, 7923814.
- (2E)-dodecenoyl-CoA <=> (5Z)-dodecenoyl-CoA in the peroxisome. MAR03375 (EC 5.3.3.8), encoded by HADHA and EHHADH and ECI1 and ECI2.

Genes: ACOX3, ACOX1, HADHA, EHHADH, ECI1, ECI2, ACAA1, HSD17B4, MYO5B

Subsystem: Beta oxidation of unsaturated fatty acids (n-9) (peroxisomal)